8-amino-7-oxononanoate biosynthesis IV in an organism or community that the file does not name
Subsystem of C_beijerinckii_791 (DriesClose/Validation-PaRMMoSaHN), a genome-scale metabolic model of an organism or community that the file does not name. It holds 40 reactions and 6 genes.

1. 6-Carboxyhexanoyl-CoA:L-alanine C-carboxyhexanoyltransferase (decarboxylating), EC 2.3.1.47
   H+ + L-Alanine + Pimeloyl-CoA → CO2 + CoA + 8-Amino-7-oxononanoate  (cytosol)

2. Dodecanoyl-[acyl-carrier protein]:malonyl-CoA C-acyltransferase(decarboxylating, oxoacyl- and enoyl-reducing), EC 1.3.1.9
   H+ + NADH + (2E)-Dodecenoyl-[acp] → NAD + Dodecanoyl-ACP  (cytosol)
   Genes: HFBJIN_10850 or HFBJIN_10905

3. (3R)-3-Hydroxybutanoyl-[acyl-carrier-protein] hydro-lyase, EC 4.2.1.59, 4.2.1.58, 4.2.1.60, 4.2.1.61
   (R)-3-Hydroxybutanoyl-[acyl-carrier protein] → H2O + But-2-enoyl-[acyl-carrier protein]  (cytosol)
   Genes: HFBJIN_05840

4. Butyryl-[acyl-carrier protein]:malonyl-CoA C-acyltransferase(decarboxylating, oxoacyl- and enoyl-reducing), EC 1.3.1.9
   H+ + NADH + But-2-enoyl-[acyl-carrier protein] → NAD + Butyryl-ACP  (cytosol)
   Genes: HFBJIN_10850 or HFBJIN_10905

5. 3-hydroxyacyl-[acyl-carrier-protein] dehydratase (n-C4:0), EC 4.2.1.59, 4.2.1.58, 4.2.1.60, 4.2.1.61
   (R)-3-Hydroxyacyl-[acyl-carrier protein] ⇌ H2O + But-2-enoyl-[acyl-carrier protein]  (cytosol)
   Genes: HFBJIN_05840

6. (3R)-3-Hydroxybutanoyl-[acyl-carrier-protein] hydro-lyase, EC 2.3.1.86
   D-3-Hydroxyhexanoyl-[acp] ⇌ H2O + (2E)-Hexenoyl-[acp]  (cytosol)
   Genes: HFBJIN_05840 or HFBJIN_10905

7. Hexanoyl-[acyl-carrier protein]:malonyl-CoA C-acyltransferase(decarboxylating, oxoacyl- and enoyl-reducing), EC 1.3.1.9
   H+ + NADH + (2E)-Hexenoyl-[acp] → NAD + Hexanoyl-ACP  (cytosol)
   Genes: HFBJIN_10850 or HFBJIN_10905

8. (3R)-3-Hydroxypalmitoyl-[acyl-carrier-protein] hydro-lyase, EC 2.3.1.86
   R-3-hydroxypalmitoyl-acyl-carrierprotein- ⇌ H2O + (2E)-Hexadecenoyl-[acp]  (cytosol)
   Genes: HFBJIN_05840 or HFBJIN_10905

9. Hexadecanoyl-[acyl-carrier protein]:malonyl-CoA C-acyltransferase(decarboxylating, oxoacyl- and enoyl-reducing), EC 1.3.1.9
   H+ + NADH + (2E)-Hexadecenoyl-[acp] → NAD + hexadecanoyl-acp  (cytosol)
   Genes: HFBJIN_10850 or HFBJIN_10905

10. trans hexadecenoyl-[acp] reductase, EC 1.3.1.9
   H+ + NADH + (2E)-Hexadecenoyl-[acp] → NAD + Palmitoyl-ACP  (cytosol)
   Genes: HFBJIN_10850

11. (3R)-3-Hydroxybutanoyl-[acyl-carrier-protein] hydro-lyase, EC 2.3.1.86
   (R)-3-Hydroxyoctanoyl-[acyl-carrier protein] → H2O + (2E)-Octenoyl-[acp]  (cytosol)
   Genes: HFBJIN_05840 or HFBJIN_10905

12. Octanoyl-[acyl-carrier protein]:malonyl-CoA C-acyltransferase(decarboxylating, oxoacyl- and enoyl-reducing), EC 1.3.1.9
   H+ + NADH + (2E)-Octenoyl-[acp] → NAD + Octanoyl-ACP  (cytosol)
   Genes: HFBJIN_10850 or HFBJIN_10905

13. (3R)-3-Hydroxypalmitoyl-[acyl-carrier-protein] hydro-lyase, EC 2.3.1.86
   HMA ⇌ H2O + (2E)-Tetradecenoyl-[acp]  (cytosol)
   Genes: HFBJIN_05840 or HFBJIN_10905

14. Tetradecanoyl-[acyl-carrier protein]:malonyl-CoA C-acyltransferase(decarboxylating, oxoacyl- and enoyl-reducing), EC 1.3.1.9
   H+ + NADH + (2E)-Tetradecenoyl-[acp] → NAD + Myristoyl-ACP  (cytosol)
   Genes: HFBJIN_10850 or HFBJIN_10905

15. (3R)-3-Hydroxypalmitoyl-[acyl-carrier-protein]:NADP+ oxidoreductase, EC 2.3.1.86
   NADP + R-3-hydroxypalmitoyl-acyl-carrierprotein- ⇌ H+ + NADPH + 3-oxohexadecanoyl-acp  (cytosol)
   Genes: HFBJIN_10905 or HFBJIN_12485 or HFBJIN_17465 or HFBJIN_19930

16. (3R)-3-Hydroxyhexanoyl-[acyl-carrier-protein]:NADP+ oxidoreductase, EC 2.3.1.86
   NADP + D-3-Hydroxyhexanoyl-[acp] ⇌ H+ + NADPH + 3-Oxohexanoyl-[acp]  (cytosol)
   Genes: HFBJIN_10905 or HFBJIN_12485 or HFBJIN_17465 or HFBJIN_19930

17. (3R)-3-Hydroxydecanoyl-[acyl-carrier-protein]:NADP+ oxidoreductase, EC 2.3.1.86
   H+ + NADPH + 3-oxodecanoyl-acp → NADP + (R)-3-Hydroxydecanoyl-[acyl-carrier protein]  (cytosol)
   Genes: HFBJIN_10905 or HFBJIN_12485 or HFBJIN_17465 or HFBJIN_19930

18. (3R)-3-Hydroxybutanoyl-[acyl-carrier-protein] hydro-lyase, EC 2.3.1.86
   (R)-3-Hydroxydecanoyl-[acyl-carrier protein] ⇌ H2O + (2E)-Decenoyl-[acp]  (cytosol)
   Genes: HFBJIN_05840 or HFBJIN_10905

19. Decanoyl-[acyl-carrier protein]:malonyl-CoA C-acyltransferase(decarboxylating, oxoacyl- and enoyl-reducing), EC 1.3.1.9
   H+ + NADH + (2E)-Decenoyl-[acp] → NAD + Decanoyl-ACP  (cytosol)
   Genes: HFBJIN_10850 or HFBJIN_10905

20. (3R)-3-Hydroxybutanoyl-[acyl-carrier protein]:NADP+ oxidoreductase, EC 2.3.1.86
   NADP + (R)-3-Hydroxybutanoyl-[acyl-carrier protein] ⇌ H+ + NADPH + Acetoacetyl-ACP  (cytosol)
   Genes: HFBJIN_10905 or HFBJIN_12485 or HFBJIN_17465 or HFBJIN_19930

21. (3R)-3-Hydroxydodecanoyl-[acyl-carrier-protein]:NADP+ oxidoreductase, EC 2.3.1.86
   NADP + D-3-Hydroxydodecanoyl-[acp] ⇌ H+ + NADPH + 3-oxododecanoyl-acp  (cytosol)
   Genes: HFBJIN_10905 or HFBJIN_12485 or HFBJIN_17465 or HFBJIN_19930

22. (3R)-3-Hydroxyoctanoyl-[acyl-carrier-protein]:NADP+ oxidoreductase, EC 2.3.1.86
   NADP + (R)-3-Hydroxyoctanoyl-[acyl-carrier protein] ⇌ H+ + NADPH + 3-oxooctanoyl-acp  (cytosol)
   Genes: HFBJIN_10905 or HFBJIN_12485 or HFBJIN_17465 or HFBJIN_19930

23. (3R)-3-Hydroxytetradecanoyl-[acyl-carrier-protein]:NADP+ oxidoreductase, EC 2.3.1.86
   NADP + HMA ⇌ H+ + NADPH + 3-oxotetradecanoyl-acp  (cytosol)
   Genes: HFBJIN_10905 or HFBJIN_12485 or HFBJIN_17465 or HFBJIN_19930

24. acyl-[acyl-carrier-protein]:NAD+ oxidoreductase, EC 1.3.1.9
   H+ + NADH + trans-2,3-Dehydroacyl-[acyl-carrier protein] → NAD + Acyl-[acyl-carrier protein]  (cytosol)
   Genes: HFBJIN_10850

25. (3R)-3-Hydroxypalmitoyl-[acyl-carrier protein] hydro-lyase, EC 4.2.1.59, 4.2.1.58, 4.2.1.60, 4.2.1.61
   R-3-hydroxypalmitoyl-acyl-carrierprotein- ⇌ H2O + 2-Hexadecenoyl-[acyl-carrier protein]  (cytosol)
   Genes: HFBJIN_05840

26. rxn07579, EC 1.3.1.9
   H+ + NADH + (2E)-Octadecenoyl-[acp] → NAD + Stearoyl-[acyl-carrier protein]  (cytosol)
   Genes: HFBJIN_10850

27. 3-oxoacyl-[acyl-carrier-protein] reductase (n-C12:1), EC 1.1.1.100
   H+ + NADPH + 3-oxo-cis-dodec-5-enoyl-[acyl-carrier protein] ⇌ NADP + (R)-3-hydroxy-cis-dodec-5-enoyl-[acyl-carrier protein]  (cytosol)
   Genes: HFBJIN_12485 or HFBJIN_17465 or HFBJIN_19930

28. 3-hydroxyacyl-[acyl-carrier-protein] dehydratase (n-C12:1), EC 4.2.1.59, 4.2.1.58, 4.2.1.60, 4.2.1.61
   (R)-3-hydroxy-cis-dodec-5-enoyl-[acyl-carrier protein] → H2O + trans-3-cis-5-dodecenoyl-[acyl-carrier protein]  (cytosol)
   Genes: HFBJIN_05840

29. enoyl-[acyl-carrier-protein] reductase (NADH) (n-C12:1), EC 1.3.1.9
   H+ + NADH + trans-3-cis-5-dodecenoyl-[acyl-carrier protein] ⇌ NAD + cis-dodec-5-enoyl-[acyl-carrier protein]  (cytosol)
   Genes: HFBJIN_10850

30. 3-oxoacyl-[acyl-carrier-protein] reductase (n-C14:1), EC 1.1.1.100
   H+ + NADPH + 3-oxo-cis-myristol-7-eoyl-[acyl-carrier protein] ⇌ NADP + (R)-3-hydroxy-cis-myristol-7-eoyl-[acyl-carrier protein]  (cytosol)
   Genes: HFBJIN_12485 or HFBJIN_17465 or HFBJIN_19930

31. 3-hydroxyacyl-[acyl-carrier-protein] dehydratase (n-C14:1), EC 4.2.1.59, 4.2.1.58, 4.2.1.60, 4.2.1.61
   (R)-3-hydroxy-cis-myristol-7-eoyl-[acyl-carrier protein] → H2O + trans-3-cis-7-myristoleoyl-[acyl-carrier protein]  (cytosol)
   Genes: HFBJIN_05840

32. enoyl-[acyl-carrier-protein] reductase (NADH) (n-C14:1), EC 1.3.1.9
   H+ + NADH + trans-3-cis-7-myristoleoyl-[acyl-carrier protein] ⇌ NAD + Tetradecenoyl-ACP  (cytosol)
   Genes: HFBJIN_10850

33. 3-oxoacyl-[acyl-carrier-protein] reductase (n-C16:1), EC 1.1.1.100
   H+ + NADPH + 3-oxo-cis-palm-9-eoyl-[acyl-carrier protein] ⇌ NADP + (R)-3-hydroxy-cis-palm-9-eoyl-[acyl-carrier protein]  (cytosol)
   Genes: HFBJIN_12485 or HFBJIN_17465 or HFBJIN_19930

34. 3-hydroxyacyl-[acyl-carrier-protein] dehydratase (n-C16:1), EC 4.2.1.59, 4.2.1.58, 4.2.1.60, 4.2.1.61
   (R)-3-hydroxy-cis-palm-9-eoyl-[acyl-carrier protein] → H2O + trans-3-cis-9-palmitoleoyl-[acyl-carrier protein]  (cytosol)
   Genes: HFBJIN_05840

35. enoyl-[acyl-carrier-protein] reductase (NADH) (n-C16:1), EC 1.3.1.9
   H+ + NADH + trans-3-cis-9-palmitoleoyl-[acyl-carrier protein] ⇌ NAD + Hexadecenoyl-ACP  (cytosol)
   Genes: HFBJIN_10850

36. 3-oxoacyl-[acyl-carrier-protein] reductase (n-C18:0), EC 1.1.1.100
   H+ + NADPH + 3-Oxooctadecanoyl-[acyl-carrier protein] ⇌ NADP + R-3-Hydroxyoctadecanoyl-acyl-carrierprotein-  (cytosol)
   Genes: HFBJIN_12485 or HFBJIN_17465 or HFBJIN_19930

37. 3-hydroxyacyl-[acyl-carrier-protein] dehydratase (n-C18:0), EC 4.2.1.59, 4.2.1.58, 4.2.1.60, 4.2.1.61
   R-3-Hydroxyoctadecanoyl-acyl-carrierprotein- → H2O + trans-octadec-2-enoyl-[acyl-carrier protein]  (cytosol)
   Genes: HFBJIN_05840

38. 3-oxoacyl-[acyl-carrier-protein] reductase (n-C18:1), EC 1.1.1.100
   H+ + NADPH + 3-oxo-cis-vacc-11-enoyl-[acyl-carrier protein] ⇌ NADP + (R)-3-hydroxy-cis-vacc-11-enoyl-[acyl-carrier protein]  (cytosol)
   Genes: HFBJIN_12485 or HFBJIN_17465 or HFBJIN_19930

39. 3-hydroxyacyl-[acyl-carrier-protein] dehydratase (n-C18:1), EC 4.2.1.59, 4.2.1.58, 4.2.1.60, 4.2.1.61
   (R)-3-hydroxy-cis-vacc-11-enoyl-[acyl-carrier protein] → H2O + trans-3-cis-11-vacceoyl-[acyl-carrier protein]  (cytosol)
   Genes: HFBJIN_05840

40. enoyl-[acyl-carrier-protein] reductase (NADH) (n-C18:1), EC 1.3.1.9
   H+ + NADH + trans-3-cis-11-vacceoyl-[acyl-carrier protein] ⇌ NAD + Octadecenoyl-ACP  (cytosol)
   Genes: HFBJIN_10850

Genes: HFBJIN_10850, HFBJIN_10905, HFBJIN_05840, HFBJIN_12485, HFBJIN_17465, HFBJIN_19930